De Novo Triacylglycerol Biosynthesis TG(a-21:0/i-21:0/17:0) (SMP0038654, PW039558)

Organism: Homo sapiens
Category: Metabolic

Summary
A triglyceride (TG, triacylglycerol, TAG, or triacylglyceride) is an ester derived from glycerol and three fatty acids. Triglycerides are the main constituents of body fat in humans and other animals, as well as vegetable fat. They are also present in the blood to enable the bidirectional transference of adipose fat and blood glucose from the liver, and are a major component of human skin oils. (Wikipedia) De novo biosynthesis of triglycerides is also known as the phosphatidic acid pathway, and it is mainly associated with the liver and adipose tissue. All membrane-localized enzymes are coloured dark green in the image. First, dihydroxyacetone phosphate (or glycerone phosphate) from glycolysis is used by the cytosolic enzyme glycerol-3-phosphate dehydrogenase [NAD(+)] to synthesize sn-glycerol 3-phosphate. Second, the mitochondrial outer membrane enzyme glycerol-3-phosphate acyltransferase esterifies an acyl-group to the sn-1 position of sn-glycerol 3-phosphate to form 1-acyl-sn-glycerol 3-phosphate (lysophosphatidic acid or LPA). The next three steps are localized to the endoplasmic reticulum membrane. The enzyme 1-acyl-sn-glycerol-3-phosphate acyltransferase converts LPA into phosphatidic acid (1,2-diacyl-sn-glycerol 3-phosphate) by esterifying an acyl-group to the sn-2 position of the glycerol backbone. Next, magnesium-dependent phosphatidate phosphatase catalyzes the conversion of phosphatidic acid into diacylglycerol. Last, the enzyme diacylglycerol O-acyltransferase synthesizes triacylglycerol from diacylglycerol and a fatty acyl-CoA.

Reactions
1. NADH + Dihydroxyacetone phosphate + Hydrogen Ion => NAD + Glycerol 3-phosphate; catalysed by Glycerol-3-phosphate dehydrogenase [NAD(+)], cytoplasmic (GPD1)
2. Anteisoheneicosanoyl-CoA + Glycerol 3-phosphate => Coenzyme A + LPA(a-21:0/0:0); catalysed by Glycerol-3-phosphate acyltransferase 1, mitochondrial (GPAM)
3. Isoheneicosanoyl-CoA + LPA(a-21:0/0:0) => Coenzyme A + PA(a-21:0/i-21:0); catalysed by 1-acyl-sn-glycerol-3-phosphate acyltransferase alpha (AGPAT1)
4. Water + PA(a-21:0/i-21:0) => DG(a-21:0/i-21:0/0:0) + Phosphate; catalysed by Phosphatidate phosphatase LPIN1 (LPIN1)
5. Heptadecanoyl-CoA + DG(a-21:0/i-21:0/0:0) => Coenzyme A + TG(a-21:0/i-21:0/17:0); catalysed by Diacylglycerol O-acyltransferase 1 (DGAT1)

Linked pathways
Glycolysis via Dihydroxyacetone phosphate

Proteins
Glycerol-3-phosphate acyltransferase 1, mitochondrial (GPAM, Q9HCL2); Glycerol-3-phosphate dehydrogenase [NAD(+)], cytoplasmic (GPD1, P21695); 1-acyl-sn-glycerol-3-phosphate acyltransferase alpha (AGPAT1, Q99943); Diacylglycerol O-acyltransferase 1 (DGAT1, O75907); Phosphatidate phosphatase LPIN1 (LPIN1, Q14693)

Metabolites
Anteisoheneicosanoyl-CoA; Coenzyme A; DG(a-21:0/i-21:0/0:0); Dihydroxyacetone phosphate; Glycerol 3-phosphate; Heptadecanoyl-CoA; Hydrogen Ion; Isoheneicosanoyl-CoA; LPA(a-21:0/0:0); NAD; NADH; PA(a-21:0/i-21:0); Phosphate; TG(a-21:0/i-21:0/17:0); Water

References
PMID 18238778, PMID 21873652, PMID 16214399, PMID 8944226, PMID 24549054, PMID 7772607, PMID 14702039, PMID 17974005